One subsystem of SRR22360817_bin.27 (ParkinsonLab/Chicken_microbiome), a genome-scale metabolic model of an organism or community that the file does not name: 32 reactions and 3 genes.

1. Butyryl-[acyl-carrier protein]:malonyl-CoA C-acyltransferase(decarboxylating, oxoacyl- and enoyl-reducing), EC 1.3.1.9
   H+ + NADH + But-2-enoyl-[acyl-carrier protein] => NAD + Butyryl-ACP  (cytosol)
   Genes: k141_149433_1_834

2. butyryl-[acyl-carrier protein]:malonyl-[acyl-carrier-protein] C-acyltransferase (decarboxylating), EC 2.3.1.179, 2.3.1.41
   H+ + Butyryl-ACP + Malonyl-acyl-carrierprotein- => CO2 + ACP + 3-Oxohexanoyl-[acp]  (cytosol)
   Genes: k141_125971_6089_7042 or k141_132989_3199_1970

3. Tetradecanoyl-[acyl-carrier protein]:malonyl-CoA C-acyltransferase(decarboxylating, oxoacyl- and enoyl-reducing), EC 1.3.1.9
   H+ + NADH + (2E)-Tetradecenoyl-[acp] => NAD + Myristoyl-ACP  (cytosol)
   Genes: k141_149433_1_834

4. Tetradecanoyl-[acyl-carrier protein]:malonyl-[acyl-carrier-protein] C-acyltransferase (decarboxylating), EC 2.3.1.179, 2.3.1.41
   H+ + Myristoyl-ACP + Malonyl-acyl-carrierprotein- => CO2 + ACP + 3-oxohexadecanoyl-acp  (cytosol)
   Genes: k141_125971_6089_7042 or k141_132989_3199_1970

5. Dodecanoyl-[acyl-carrier protein]:malonyl-CoA C-acyltransferase(decarboxylating, oxoacyl- and enoyl-reducing), EC 1.3.1.9
   H+ + NADH + (2E)-Dodecenoyl-[acp] => NAD + Dodecanoyl-ACP  (cytosol)
   Genes: k141_149433_1_834

6. dodecanoyl-[acyl-carrier-protein]:malonyl-[acyl-carrier-protein] C-acyltransferase (decarboxylating), EC 2.3.1.179, 2.3.1.41
   H+ + Dodecanoyl-ACP + Malonyl-acyl-carrierprotein- => CO2 + ACP + 3-oxotetradecanoyl-acp  (cytosol)
   Genes: k141_125971_6089_7042 or k141_132989_3199_1970

7. Octanoyl-[acyl-carrier protein]:malonyl-CoA C-acyltransferase(decarboxylating, oxoacyl- and enoyl-reducing), EC 1.3.1.9
   H+ + NADH + (2E)-Octenoyl-[acp] => NAD + Octanoyl-ACP  (cytosol)
   Genes: k141_149433_1_834

8. Octanoyl-[acyl-carrier protein]:malonyl-[acyl-carrier-protein] C-acyltransferase (decarboxylating), EC 2.3.1.179, 2.3.1.41
   H+ + Octanoyl-ACP + Malonyl-acyl-carrierprotein- => CO2 + 3-oxodecanoyl-acp + ACP  (cytosol)
   Genes: k141_125971_6089_7042 or k141_132989_3199_1970

9. Hexanoyl-[acyl-carrier protein]:malonyl-CoA C-acyltransferase(decarboxylating, oxoacyl- and enoyl-reducing), EC 1.3.1.9
   H+ + NADH + (2E)-Hexenoyl-[acp] => NAD + Hexanoyl-ACP  (cytosol)
   Genes: k141_149433_1_834

10. hexanoyl-[acyl-carrier protein]:malonyl-[acyl-carrier-protein] C-acyltransferase (decarboxylating), EC 2.3.1.179, 2.3.1.41
   H+ + Hexanoyl-ACP + Malonyl-acyl-carrierprotein- => CO2 + ACP + 3-oxooctanoyl-acp  (cytosol)
   Genes: k141_125971_6089_7042 or k141_132989_3199_1970

11. Decanoyl-[acyl-carrier protein]:malonyl-CoA C-acyltransferase(decarboxylating, oxoacyl- and enoyl-reducing), EC 1.3.1.9
   H+ + NADH + (2E)-Decenoyl-[acp] => NAD + Decanoyl-ACP  (cytosol)
   Genes: k141_149433_1_834

12. Decanoyl-[acyl-carrier protein]:malonyl-[acyl-carrier-protein] C-acyltransferase (decarboxylating), EC 2.3.1.179, 2.3.1.41
   H+ + Decanoyl-ACP + Malonyl-acyl-carrierprotein- => CO2 + ACP + 3-oxododecanoyl-acp  (cytosol)
   Genes: k141_125971_6089_7042 or k141_132989_3199_1970

13. Hexadecanoyl-[acyl-carrier protein]:malonyl-CoA C-acyltransferase(decarboxylating, oxoacyl- and enoyl-reducing), EC 1.3.1.9
   H+ + NADH + (2E)-Hexadecenoyl-[acp] => NAD + hexadecanoyl-acp  (cytosol)
   Genes: k141_149433_1_834

14. acyl-[acyl-carrier-protein]:NAD+ oxidoreductase, EC 1.3.1.9
   H+ + NADH + trans-2,3-Dehydroacyl-[acyl-carrier protein] => NAD + Acyl-[acyl-carrier protein]  (cytosol)
   Genes: k141_149433_1_834

15. rxn07579, EC 1.3.1.9
   H+ + NADH + (2E)-Octadecenoyl-[acp] => NAD + Stearoyl-[acyl-carrier protein]  (cytosol)
   Genes: k141_149433_1_834

16. 3-oxoacyl-[acyl-carrier-protein] synthase (n-C12:1), EC 2.3.1.179, 2.3.1.41
   H+ + Malonyl-acyl-carrierprotein- + cis-dec-3-enoyl-[acyl-carrier protein] => CO2 + ACP + 3-oxo-cis-dodec-5-enoyl-[acyl-carrier protein]  (cytosol)
   Genes: k141_132989_3199_1970

17. enoyl-[acyl-carrier-protein] reductase (NADH) (n-C12:1), EC 1.3.1.9
   H+ + NADH + trans-3-cis-5-dodecenoyl-[acyl-carrier protein] <=> NAD + cis-dodec-5-enoyl-[acyl-carrier protein]  (cytosol)
   Genes: k141_149433_1_834

18. 3-oxoacyl-[acyl-carrier-protein] synthase (n-C14:1), EC 2.3.1.179, 2.3.1.41
   H+ + Malonyl-acyl-carrierprotein- + cis-dodec-5-enoyl-[acyl-carrier protein] => CO2 + ACP + 3-oxo-cis-myristol-7-eoyl-[acyl-carrier protein]  (cytosol)
   Genes: k141_132989_3199_1970

19. enoyl-[acyl-carrier-protein] reductase (NADH) (n-C14:1), EC 1.3.1.9
   H+ + NADH + trans-3-cis-7-myristoleoyl-[acyl-carrier protein] <=> NAD + Tetradecenoyl-ACP  (cytosol)
   Genes: k141_149433_1_834

20. 3-oxoacyl-[acyl-carrier-protein] synthase (n-C16:1), EC 2.3.1.179, 2.3.1.41
   H+ + Malonyl-acyl-carrierprotein- + Tetradecenoyl-ACP => CO2 + ACP + 3-oxo-cis-palm-9-eoyl-[acyl-carrier protein]  (cytosol)
   Genes: k141_132989_3199_1970

21. trans hexadecenoyl-[acp] reductase, EC 1.3.1.9
   H+ + NADH + (2E)-Hexadecenoyl-[acp] => NAD + Palmitoyl-ACP  (cytosol)
   Genes: k141_149433_1_834

22. 3-oxoacyl-[acyl-carrier-protein] synthase (n-C18:0), EC 2.3.1.179, 2.3.1.41
   H+ + Malonyl-acyl-carrierprotein- + Palmitoyl-ACP => CO2 + ACP + 3-Oxooctadecanoyl-[acyl-carrier protein]  (cytosol)
   Genes: k141_132989_3199_1970

23. enoyl-[acyl-carrier-protein] reductase (NADH) (n-C16:1), EC 1.3.1.9
   H+ + NADH + trans-3-cis-9-palmitoleoyl-[acyl-carrier protein] <=> NAD + Hexadecenoyl-ACP  (cytosol)
   Genes: k141_149433_1_834

24. 3-oxoacyl-[acyl-carrier-protein] synthase (n-C18:1), EC 2.3.1.179, 2.3.1.41
   H+ + Malonyl-acyl-carrierprotein- + Hexadecenoyl-ACP => CO2 + ACP + 3-oxo-cis-vacc-11-enoyl-[acyl-carrier protein]  (cytosol)
   Genes: k141_132989_3199_1970

25. enoyl-[acyl-carrier-protein] reductase (NADH) (n-C18:1), EC 1.3.1.9
   H+ + NADH + trans-3-cis-11-vacceoyl-[acyl-carrier protein] <=> NAD + Octadecenoyl-ACP  (cytosol)
   Genes: k141_149433_1_834

26. b-ketoacyl synthetase (Iso-C14:0), EC 2.3.1.179, 2.3.1.41
   12 H+ + 8 NADPH + 4 Malonyl-acyl-carrierprotein- + Iso-C6:0 ACP => 4 H2O + 4 CO2 + 8 NADP + 4 ACP + Iso-C14:0 ACP  (cytosol)
   Genes: k141_132989_3199_1970

27. b-ketoacyl synthetase (Iso-C15:0), EC 2.3.1.179, 2.3.1.41
   12 H+ + 8 NADPH + 4 Malonyl-acyl-carrierprotein- + Iso-C7:0 ACP => 4 H2O + 4 CO2 + 8 NADP + 4 ACP + iso-C15:0 ACP  (cytosol)
   Genes: k141_132989_3199_1970

28. b-ketoacyl synthetase (C15:0), EC 2.3.1.179, 2.3.1.41
   15 H+ + 10 NADPH + 5 Malonyl-acyl-carrierprotein- + Fatty Acid (n-C5:0 ACP) => 5 H2O + 5 CO2 + 10 NADP + 5 ACP + pentadecanoyl-ACP (n-C15:0ACP)  (cytosol)
   Genes: k141_132989_3199_1970

29. b-ketoacyl synthetase (Iso-C16:0), EC 2.3.1.179, 2.3.1.41
   15 H+ + 10 NADPH + 5 Malonyl-acyl-carrierprotein- + Iso-C6:0 ACP => 5 H2O + 5 CO2 + 10 NADP + 5 ACP + Iso-C16:0 ACP  (cytosol)
   Genes: k141_132989_3199_1970

30. b-ketoacyl synthetase (C17:0), EC 2.3.1.179, 2.3.1.41
   18 H+ + 12 NADPH + 6 Malonyl-acyl-carrierprotein- + Fatty Acid (n-C5:0 ACP) => 6 H2O + 6 CO2 + 12 NADP + 6 ACP + heptadecanoyl-ACP (n-C17:0ACP)  (cytosol)
   Genes: k141_132989_3199_1970

31. MALONYL-ACPDECARBOX-RXN, EC 2.3.1.179, 2.3.1.41
   H+ + Malonyl-acyl-carrierprotein- => CO2 + Acetyl-ACP  (cytosol)
   Genes: k141_132989_3199_1970

32. Acyl-[acyl-carrier-protein]:malonyl-[acyl-carrier-protein] C-acyltransferase (decarboxylating), EC 2.3.1.179, 2.3.1.41
   H+ + Malonyl-acyl-carrierprotein- + Acetyl-ACP => CO2 + ACP + Acetoacetyl-ACP  (cytosol)
   Genes: k141_125971_6089_7042 or k141_132989_3199_1970

Subsystem: (5Z)-dodecenoate biosynthesis I